prepared_model (Unsaif/metabolic_modelling_advancements): Anaplerotic Reactions
Organism: Pseudomonas putida KT2440
7 reactions and 8 genes.
The model file names no subsystems; reactions are grouped by the subsystem or pathway that their identifiers have in BiGG, VMH, KEGG or MetaCyc, so a group may be only a fragment of its pathway.

1. Isocitrate lyase, EC 4.1.3.1
   Isocitrate → Glyoxylate + Succinate  (cytosol)
   Genes: aceA [PP_4116]

2. Malate synthase, EC 2.3.3.9
   Acetyl-CoA + Glyoxylate + H2O → Coenzyme A + H+ + L-Malate  (cytosol)
   Genes: glcB [PP_0356]

3. Malic enzyme (NADP), EC 1.1.1.40
   L-Malate + Nicotinamide adenine dinucleotide phosphate → CO2 + Nicotinamide adenine dinucleotide phosphate - reduced + Pyruvate  (cytosol)
   Genes: maeB [PP_5085]

4. Inorganic diphosphatase, EC 3.6.1.1
   H2O + Diphosphate → H+ + 2 Phosphate  (cytosol)
   Genes: ppa [PP_0538] or surE [PP_1620] or ppx [PP_5216]

5. Inorganic triphosphatase, EC 3.6.1.25
   H2O + Inorganic triphosphate → H+ + Phosphate + Diphosphate  (cytosol)
   Genes: ppx [PP_5216]

6. Phosphoenolpyruvate carboxylase, EC 4.1.1.31
   CO2 + H2O + Phosphoenolpyruvate → H+ + Oxaloacetate + Phosphate  (cytosol)
   Genes: ppc [PP_1505]

7. Phosphoenolpyruvate carboxykinase, EC 4.1.1.49
   ATP + Oxaloacetate → ADP + CO2 + Phosphoenolpyruvate  (cytosol)
   Genes: PP_0253

Genes: aceA, glcB, maeB, ppa, surE, ppx, ppc, PP_0253